1262942.0 (lanl/friendlyNets): ubiquinol-8 biosynthesis (eukaryotic)
Organism: Roseburia sp. CAG:182
3 reactions.
The model file names no subsystems; reactions are grouped by the subsystem or pathway that their identifiers have in BiGG, VMH, KEGG or MetaCyc, so a group may be only a fragment of its pathway.

reaction | equation | compartment | EC | gene rule | PMID
rxn25474_c0: RXN-9277 | NADPH + O2 + H+ + 3-Octaprenyl-4-hydroxybenzoate => 3,4-dihydroxy-5-all-trans-octaprenylbenzoate + H2O + NADP | cytosol | 1.14.13.- | - | -
rxn22114_c0: 3-octaprenyl-4,5-dihydroxybenzoate methyltransferase | S-Adenosyl-L-methionine + 3,4-dihydroxy-5-all-trans-octaprenylbenzoate => S-Adenosyl-homocysteine + H+ + 3-(3,7,11,15,19,23-octamethyltetracosa-2,6,10,14,18,22-hexaenyl) -4-hydroxy-5-methoxy-benzoic acid | cytosol | 2.1.1.114 | - | -
rxn25479_c0: RXN-9283 | 3-(3,7,11,15,19,23-octamethyltetracosa-2,6,10,14,18,22-hexaenyl) -4-hydroxy-5-methoxy-benzoic acid + H+ => CO2 + 2-Octaprenyl-6-methoxyphenol | cytosol | 4.1.1.- | - | -